RA9 (SystemsBioinformatics/pub-data): (R)- and (S)-3-hydroxybutanoate biosynthesis (engineered)
Organism: Pseudomonas putida KT2440
4 reactions and 5 genes.

reaction | equation | compartment | EC | gene rule | PMID
RXN-11662: (S)-3-hydroxybutyryl-CoA dehydrogenase;hydroxybutyryl-coA dehydrogenase;(S)-3-hydroxybutanoyl-CoA dehydrogeanse | NAD+ + (S)-3-hydroxybutanoyl-CoA <=> acetoacetyl-CoA + NADH + H+ | system | 1.1.1.35 | PP_3755 | -
ACETYL-COA-ACETYLTRANSFER-RXN: acetyl-CoA acetyltransferase;acetyl-CoA C-acetyltransferase;acetoacetyl-CoA beta-ketothiolase;acetoacetyl-CoA thiolase | 2 acetyl-CoA <=> acetoacetyl-CoA + CoA | system | 2.3.1.9 | PP_2215 or PP_3754 or PP_4636 | -
RXN-14255: (R)-3-hydroxybutanoyl-CoA thioesterase | (3R)-3-hydroxybutanoyl-CoA + H2O => CoA + (R)-3-hydroxybutanoate + H+ | system | - | PP_4762 | -
RXN-14251: (S)-3-hydroxybutanoyl-CoA thioesterase | (S)-3-hydroxybutanoyl-CoA + H2O => CoA + (S)-3-hydroxybutanoate + H+ | system | - | PP_4762 | -

Genes: PP_3755, PP_2215, PP_3754, PP_4636, PP_4762